A KEGG organism pathway
Organism: Brucella pinnipedialis B2/94 (Prokaryotes > Bacteria > Alphaproteobacteria > Brucella) (part 2 of 2)
Genes are placed on KEGG's reference pathway by orthology. The organism may not use every step.

[Further reactions]
Acetyl-CoA <=> Malonyl-CoA. ATP + Acetyl-CoA + HCO3- <=> ADP + Orthophosphate + Malonyl-CoA (R00742, EC 6.4.1.2). Catalysed by acetyl-CoA carboxylase, biotin carboxylase subunit: accC (BPI_I946); acetyl-CoA carboxylase carboxyl transferase subunit alpha: accA (BPI_I2090); acetyl-CoA carboxylase carboxyl transferase subunit beta: accD (BPI_I2165); acetyl-CoA carboxylase biotin carboxyl carrier protein: accB (BPI_I947).
Acetaldehyde <=> Acetate. Acetaldehyde + NAD+ + H2O <=> Acetate + NADH + H+ (R00710, EC 1.2.1.3). Catalysed by aldehyde dehydrogenase (NAD+): BPI_II1069, BPI_II571, BPI_II729.
Acetate <=> Acetyl-CoA. ATP + Acetate + CoA <=> AMP + Diphosphate + Acetyl-CoA (R00235, EC 6.2.1.1). Catalysed by acetyl-CoA synthetase: BPI_I1867, BPI_II432.
Acetaldehyde <=> Acetate. Acetaldehyde + NADP+ + H2O <=> Acetate + NADPH + H+ (R00711, EC 1.2.1.-). Catalysed by aldehyde dehydrogenase: BPI_I204.
Malonyl-CoA <=> Dodecanoyl-[acyl-carrier protein]. Malonyl-CoA + Acetyl-CoA <=> Dodecanoyl-[acyl-carrier protein] (R11671). Catalysed by 3-oxoacyl-[acyl-carrier protein] reductase: fabG-1 (BPI_I487), fabG-3 (BPI_II1068), BPI_II30, fabG (BPI_II378), BPI_II832; enoyl-[acyl-carrier protein] reductase I: fabI-2 (BPI_I2228), fabI-1 (BPI_I451); [acyl-carrier-protein] S-malonyltransferase: fabD.
L-Aspartate <=> Oxaloacetate. L-Aspartate + 2-Oxoglutarate <=> Oxaloacetate + L-Glutamate (R00355, EC 2.6.1.1). Catalysed by aspartate aminotransferase: aspC.
Oxaloacetate <=> Phosphoenolpyruvate. ATP + Oxaloacetate <=> ADP + Phosphoenolpyruvate + CO2 (R00341, EC 4.1.1.49). Catalysed by phosphoenolpyruvate carboxykinase (ATP): pckA (BPI_I2147).
Phosphoenolpyruvate + Glycerone <=> Pyruvate + Glycerone phosphate (R01012, EC 2.7.1.121). Catalysed by phosphoenolpyruvate---glycerone phosphotransferase subunit DhaK: BPI_I1683, BPI_I1685.
Pyruvate <=> Acetyl-CoA. Pyruvate + CoA + NAD+ <=> Acetyl-CoA + CO2 + NADH + H+ (R00209, EC 1.2.1.104). Catalysed by pyruvate dehydrogenase E1 component subunit alpha: pdhA (BPI_I1176); pyruvate dehydrogenase E1 component subunit beta: pdhB (BPI_I1175); dihydrolipoyl dehydrogenase: lpdA-1, lpdA-2, lpdA-3; pyruvate dehydrogenase E2 component (dihydrolipoyllysine-residue acetyltransferase): BPI_I1174, BPI_II33.
4-Coumarate <=> 4-Hydroxystyrene. 4-Coumarate <=> 4-Hydroxystyrene + CO2 (R02952, EC 4.1.1.102). Catalysed by flavin prenyltransferase: BPI_II290.
L-Tyrosine <=> 3-(4-Hydroxyphenyl)pyruvate. L-Tyrosine + 2-Oxoglutarate <=> 3-(4-Hydroxyphenyl)pyruvate + L-Glutamate (R00734, EC 2.6.1.1, 2.6.1.9). Catalysed by aspartate aminotransferase: aspC; histidinol-phosphate aminotransferase: hisC, BPI_I671.
Dimethylallyl diphosphate <=> tRNA containing 6-isopentenyladenosine. Dimethylallyl diphosphate + tRNA adenine <=> Diphosphate + tRNA containing 6-isopentenyladenosine (R01122, EC 2.5.1.75). Catalysed by tRNA dimethylallyltransferase: miaA (BPI_I1441).
Dimethylallyl diphosphate <=> 1-Hydroxy-2-methyl-2-butenyl 4-diphosphate. Dimethylallyl diphosphate + 2 Oxidized ferredoxin + H2O <=> 1-Hydroxy-2-methyl-2-butenyl 4-diphosphate + 2 Reduced ferredoxin + 2 H+ (R08210, EC 1.17.7.4). Catalysed by 4-hydroxy-3-methylbut-2-en-1-yl diphosphate reductase: lytB.
Menaquinone <=> Menaquinol. Menaquinone + H+ + NADH <=> Menaquinol + NAD+ (R02964, EC 1.6.5.2). Catalysed by NAD(P)H dehydrogenase (quinone): wrbA (BPI_I1091).
Isochorismate <=> (2S,3S)-2,3-Dihydro-2,3-dihydroxybenzoate. Isochorismate + H2O <=> (2S,3S)-2,3-Dihydro-2,3-dihydroxybenzoate + Pyruvate (R03037, EC 3.3.2.1). Catalysed by bifunctional isochorismate lyase / aryl carrier protein: entB (BPI_II14).
(2S,3S)-2,3-Dihydro-2,3-dihydroxybenzoate <=> 2,3-Dihydroxybenzoate. (2S,3S)-2,3-Dihydro-2,3-dihydroxybenzoate + NAD+ <=> 2,3-Dihydroxybenzoate + NADH + H+ (R01505, EC 1.3.1.28). Catalysed by 2,3-dihydro-2,3-dihydroxybenzoate dehydrogenase: entA (BPI_II13).
2,3-Dihydroxybenzoate <=> Enterochelin. 6 ATP + 3 2,3-Dihydroxybenzoate + 3 L-Serine <=> Enterochelin + 6 AMP + 6 Diphosphate (R07644, EC 6.3.2.14). Catalysed by bifunctional isochorismate lyase / aryl carrier protein: entB; enterobactin synthetase component D / holo-[acyl-carrier protein] synthase: entD (BPI_II12); 2,3-dihydroxybenzoate---[aryl-carrier protein] ligase: entE (BPI_II15); L-serine---[L-seryl-carrier protein] ligase: entF (BPI_II17).
Phylloquinol <=> Phylloquinone. Phylloquinone + NADH + H+ <=> Phylloquinol + NAD+ (R03816, EC 1.6.5.2). Catalysed by NAD(P)H dehydrogenase (quinone): wrbA.
2-Oxoglutarate <=> Succinyl-CoA. 2-Oxoglutarate + CoA + NAD+ <=> Succinyl-CoA + CO2 + NADH + H+ (R08549, EC 1.2.1.105). Catalysed by 2-oxoglutarate dehydrogenase E1 component: sucA (BPI_I1982); dihydrolipoyl dehydrogenase: lpdA-1, lpdA-2, lpdA-3; 2-oxoglutarate dehydrogenase E2 component (dihydrolipoamide succinyltransferase): sucB (BPI_I1981).
L-Glutamate <=> 2-Oxoglutarate. 2 L-Glutamate + NADP+ <=> L-Glutamine + 2-Oxoglutarate + NADPH + H+ (R00114, EC 1.4.1.13). Catalysed by glutamate synthase (NADPH) large chain: gltB (BPI_II56); glutamate synthase (NADPH) small chain: gltD (BPI_II57).
L-Glutamate <=> L-Glutamyl 5-phosphate. ATP + L-Glutamate <=> ADP + L-Glutamyl 5-phosphate (R00239, EC 2.7.2.11). Catalysed by glutamate 5-kinase: proB (BPI_I1900).
L-Glutamate <=> N-Acetyl-L-glutamate. Acetyl-CoA + L-Glutamate <=> CoA + N-Acetyl-L-glutamate (R00259, EC 2.3.1.1). Catalysed by glutamate N-acetyltransferase / amino-acid N-acetyltransferase: argJ (BPI_I2000).
N-Acetyl-L-glutamate <=> N-Acetyl-L-glutamate 5-phosphate. ATP + N-Acetyl-L-glutamate <=> ADP + N-Acetyl-L-glutamate 5-phosphate (R02649, EC 2.7.2.8). Catalysed by acetylglutamate kinase: argB (BPI_II1081).
Uroporphyrinogen I <=> Coproporphyrinogen I. Uroporphyrinogen I <=> Coproporphyrinogen I + 4 CO2 (R04972, EC 4.1.1.37). Catalysed by uroporphyrinogen decarboxylase: hemE.
Heme O <=> Heme A. Heme O + H2O + 2 Acceptor <=> Heme A + 2 Reduced acceptor (R07412, EC 1.17.99.9). Catalysed by heme a synthase: BPI_I826.
3-Phospho-D-glycerate <=> 3-Phospho-D-glyceroyl phosphate. ATP + 3-Phospho-D-glycerate <=> ADP + 3-Phospho-D-glyceroyl phosphate (R01512, EC 2.7.2.3). Catalysed by phosphoglycerate kinase: pgk (BPI_I1789).
3-Phospho-D-glycerate <=> 3-Phosphonooxypyruvate. 3-Phospho-D-glycerate + NAD+ <=> 3-Phosphonooxypyruvate + NADH + H+ (R01513, EC 1.1.1.95). Catalysed by D-3-phosphoglycerate dehydrogenase / 2-oxoglutarate reductase: serA-1 (BPI_I1747), serA-2 (BPI_II435).
L-Serine <=> Pyruvate. L-Serine <=> Pyruvate + Ammonia (R00220, EC 4.3.1.17, 4.3.1.19). Catalysed by L-serine dehydratase: sda (BPI_I1221); threonine dehydratase: BPI_I1094.
L-Serine <=> O-Phospho-L-serine. O-Phospho-L-serine + H2O <=> L-Serine + Orthophosphate (R00582, EC 3.1.3.3). Catalysed by phosphoserine phosphatase: serB (BPI_I1442).
O-Phospho-L-serine <=> 3-Phosphonooxypyruvate. O-Phospho-L-serine + 2-Oxoglutarate <=> 3-Phosphonooxypyruvate + L-Glutamate (R04173, EC 2.6.1.52). Catalysed by phosphoserine aminotransferase: serC (BPI_I1748).
L-Cystathionine <=> L-Homocysteine. L-Cystathionine + H2O <=> L-Homocysteine + Ammonia + Pyruvate (R01286, EC 4.4.1.13). Catalysed by cysteine-S-conjugate beta-lyase: metC (BPI_I776).
L-Homocysteine <=> L-Methionine. 5-Methyltetrahydrofolate + L-Homocysteine <=> Tetrahydrofolate + L-Methionine (R00946, EC 2.1.1.13). Catalysed by 5-methyltetrahydrofolate--homocysteine methyltransferase: metH (BPI_I189).
2-(2'-Methylthio)ethylmalic acid <=> 3-(2'-Methylthio)ethylmalic acid (R08620, EC 4.2.1.170). Catalysed by 3-isopropylmalate/(R)-2-methylmalate dehydratase large subunit: leuC.
2-Oxo-5-methylthiopentanoic acid <=> Homomethionine. 2-Oxo-5-methylthiopentanoic acid + L-Amino acid <=> Homomethionine + 2-Oxo acid (R08622, EC 2.6.1.-). Catalysed by branched-chain amino acid aminotransferase: BPI_II724.
D-Glycerate <=> 2-Phospho-D-glycerate. D-Glycerate + ATP <=> 2-Phospho-D-glycerate + ADP (R08572, EC 2.7.1.165). Catalysed by glycerate 2-kinase: BPI_I389.
2-Phospho-D-glycerate <=> Phosphoenolpyruvate. 2-Phospho-D-glycerate <=> Phosphoenolpyruvate + H2O (R00658, EC 4.2.1.11). Catalysed by enolase 1/2/3: eno (BPI_I1179).
2-Phospho-D-glycerate <=> 3-Phospho-D-glycerate (R01518, EC 5.4.2.11). Catalysed by 2,3-bisphosphoglycerate-dependent phosphoglycerate mutase: gpm (BPI_II1108).
Ammonia <=> L-Glutamine. L-Glutamine + H2O <=> L-Glutamate + Ammonia (R00256, EC 3.5.1.2, 6.3.5.5). Catalysed by glutaminase: BPI_II339; carbamoyl-phosphate synthase large subunit: carB; carbamoyl-phosphate synthase small subunit: carA; phosphoribosylformylglycinamidine synthase subunit PurQ / glutaminase: purQ (BPI_I878).
L-Proline <=> (S)-1-Pyrroline-5-carboxylate. L-Proline + NAD+ <=> (S)-1-Pyrroline-5-carboxylate + NADH + H+ (R01248, EC 1.5.1.2). Catalysed by pyrroline-5-carboxylate reductase: proC (BPI_II837).
L-Proline <=> (S)-1-Pyrroline-5-carboxylate. L-Proline + NADP+ <=> (S)-1-Pyrroline-5-carboxylate + NADPH + H+ (R01251, EC 1.5.1.2). Catalysed by pyrroline-5-carboxylate reductase: proC.
L-Proline <=> (S)-1-Pyrroline-5-carboxylate. L-Proline + Quinone <=> (S)-1-Pyrroline-5-carboxylate + Hydroquinone (R01253, EC 1.5.5.2). Catalysed by RHH-type transcriptional regulator, proline utilization regulon repressor / proline dehydrogenase / delta 1-pyrroline-5-carboxylate dehydrogenase: putA (BPI_II775).
ATP + Glycerol <=> ADP + sn-Glycerol 3-phosphate (R00847, EC 2.7.1.30). Catalysed by glycerol kinase: glpK (BPI_II425).
Links D-Glyceraldehyde and D-Glycerate. D-Glyceraldehyde + NAD+ + H2O <=> D-Glycerate + NADH + H+ (R01752, EC 1.2.1.3). Catalysed by aldehyde dehydrogenase (NAD+): BPI_II1069, BPI_II571, BPI_II729.
CDP-diacylglycerol <=> Phosphatidylserine. CDP-diacylglycerol + L-Serine <=> CMP + Phosphatidylserine (R01800, EC 2.7.8.8). Catalysed by CDP-diacylglycerol---serine O-phosphatidyltransferase: pssA (BPI_I474).
Phosphatidylserine <=> Phosphatidylethanolamine. Phosphatidylserine <=> Phosphatidylethanolamine + CO2 (R02055, EC 4.1.1.65). Catalysed by phosphatidylserine decarboxylase: BPI_I473.
Phosphatidate <=> CDP-diacylglycerol. CTP + Phosphatidate <=> Diphosphate + CDP-diacylglycerol (R01799, EC 2.7.7.41). Catalysed by phosphatidate cytidylyltransferase: cdsA (BPI_I1203).
CDP-diacylglycerol <=> Phosphatidylcholine. CDP-diacylglycerol + Choline <=> CMP + Phosphatidylcholine (R05794, EC 2.7.8.24). Catalysed by phosphatidylcholine synthase: pcs (BPI_II624).
Phosphatidate <=> 1-Acyl-sn-glycerol 3-phosphate. Phosphatidate + CoA <=> 1-Acyl-sn-glycerol 3-phosphate + Acyl-CoA (R02241, EC 2.3.1.51). Catalysed by 1-acyl-sn-glycerol-3-phosphate acyltransferase: BPI_I2055.
1,2-Diacyl-sn-glycerol <=> Phosphatidate. ATP + 1,2-Diacyl-sn-glycerol <=> ADP + Phosphatidate (R02240, EC 2.7.1.107). Catalysed by diacylglycerol kinase (ATP): dgkA (BPI_I1054).
Phosphatidylethanolamine <=> Phosphatidyl-N-methylethanolamine. S-Adenosyl-L-methionine + Phosphatidylethanolamine <=> S-Adenosyl-L-homocysteine + Phosphatidyl-N-methylethanolamine (R02056, EC 2.1.1.17). Catalysed by phosphatidylethanolamine/phosphatidyl-N-methylethanolamine N-methyltransferase: pmtA (BPI_I2185).
Phosphatidyl-N-methylethanolamine <=> Phosphatidyl-N-dimethylethanolamine. S-Adenosyl-L-methionine + Phosphatidyl-N-methylethanolamine <=> S-Adenosyl-L-homocysteine + Phosphatidyl-N-dimethylethanolamine (R03424, EC 2.1.1.71). Catalysed by phosphatidylethanolamine/phosphatidyl-N-methylethanolamine N-methyltransferase: pmtA.
Phosphatidyl-N-dimethylethanolamine <=> Phosphatidylcholine. S-Adenosyl-L-methionine + Phosphatidyl-N-dimethylethanolamine <=> S-Adenosyl-L-homocysteine + Phosphatidylcholine (R01320, EC 2.1.1.71). Catalysed by phosphatidylethanolamine/phosphatidyl-N-methylethanolamine N-methyltransferase: pmtA.
ADP <=> ATP. ATP + NDP <=> ADP + Nucleoside triphosphate (R00331, EC 2.7.4.6). Catalysed by nucleoside-diphosphate kinase: ndk (BPI_I725).
L-Glutamate 5-semialdehyde <=> L-Glutamyl 5-phosphate. L-Glutamate 5-semialdehyde + Orthophosphate + NADP+ <=> L-Glutamyl 5-phosphate + NADPH + H+ (R03313, EC 1.2.1.41). Catalysed by glutamate-5-semialdehyde dehydrogenase: proA (BPI_I1899).
N-Acetyl-L-glutamate 5-semialdehyde <=> N-Acetyl-L-glutamate 5-phosphate. N-Acetyl-L-glutamate 5-semialdehyde + Orthophosphate + NADP+ <=> N-Acetyl-L-glutamate 5-phosphate + NADPH + H+ (R03443, EC 1.2.1.38). Catalysed by N-acetyl-gamma-glutamyl-phosphate reductase: argC (BPI_I827).
L-Ornithine <=> Putrescine. L-Ornithine <=> Putrescine + CO2 (R00670, EC 4.1.1.17). Catalysed by ornithine decarboxylase: BPI_II100.
L-Ornithine <=> L-Proline. L-Ornithine <=> L-Proline + Ammonia (R00671, EC 4.3.1.12). Catalysed by ornithine cyclodeaminase: arcB (BPI_II955).
sn-Glycerol 3-phosphate <=> Glycerone phosphate. sn-Glycerol 3-phosphate + NAD+ <=> Glycerone phosphate + NADH + H+ (R00842, EC 1.1.1.94). Catalysed by glycerol-3-phosphate dehydrogenase (NAD(P)+): gpsA (BPI_I1948).
sn-Glycerol 3-phosphate <=> Glycerone phosphate. sn-Glycerol 3-phosphate + NADP+ <=> Glycerone phosphate + NADPH + H+ (R00844, EC 1.1.1.94). Catalysed by glycerol-3-phosphate dehydrogenase (NAD(P)+): gpsA.
sn-Glycerol 3-phosphate <=> Glycerone phosphate. sn-Glycerol 3-phosphate + FAD <=> Glycerone phosphate + FADH2 (R00848, EC 1.1.5.3). Catalysed by glycerol-3-phosphate dehydrogenase: glpD (BPI_I202).
sn-Glycerol 3-phosphate <=> 1-Acyl-sn-glycerol 3-phosphate. Acyl phosphate + sn-Glycerol 3-phosphate <=> 1-Acyl-sn-glycerol 3-phosphate + Orthophosphate (R12241, EC 2.3.1.275). Catalysed by acyl phosphate:glycerol-3-phosphate acyltransferase: BPI_II655.
D-Ribulose 5-phosphate <=> D-Xylulose 5-phosphate (R01529, EC 5.1.3.1). Catalysed by ribulose-phosphate 3-epimerase: rpe (BPI_I886).
2-Polyprenyl-6-methoxyphenol <=> 2-Polyprenyl-6-methoxy-1,4-benzoquinone. 2-Polyprenyl-6-methoxyphenol + Oxygen <=> 2-Polyprenyl-6-methoxy-1,4-benzoquinone + H2O (R08773, EC 1.14.13.-). Catalysed by 2-octaprenyl-6-methoxyphenol hydroxylase: BPI_I1958, ubiH.
2-Polyprenyl-6-methoxy-1,4-benzoquinone <=> 2-Polyprenyl-3-methyl-6-methoxy-1,4-benzoquinone. 2-Polyprenyl-6-methoxy-1,4-benzoquinone + S-Adenosyl-L-methionine <=> 2-Polyprenyl-3-methyl-6-methoxy-1,4-benzoquinone + S-Adenosyl-L-homocysteine (R08774). Catalysed by demethylmenaquinone methyltransferase / 2-methoxy-6-polyprenyl-1,4-benzoquinol methylase: ubiE.
D-Fructose 1,6-bisphosphate <=> Glycerone phosphate + D-Glyceraldehyde 3-phosphate (R01068, EC 4.1.2.13). Catalysed by fructose-bisphosphate aldolase, class II: fbaA (BPI_II927).
D-Glyceraldehyde 3-phosphate <=> Glycerone phosphate (R01015, EC 5.3.1.1). Catalysed by triosephosphate isomerase (TIM): tpiA-1 (BPI_I1185).
D-Glyceraldehyde 3-phosphate <=> 3-Phospho-D-glyceroyl phosphate. D-Glyceraldehyde 3-phosphate + Orthophosphate + NAD+ <=> 3-Phospho-D-glyceroyl phosphate + NADH + H+ (R01061, EC 1.2.1.12). Catalysed by glyceraldehyde 3-phosphate dehydrogenase (phosphorylating): gap (BPI_I1788).
D-Glyceraldehyde 3-phosphate + D-Fructose 6-phosphate <=> D-Erythrose 4-phosphate + D-Xylulose 5-phosphate. D-Fructose 6-phosphate + D-Glyceraldehyde 3-phosphate <=> D-Erythrose 4-phosphate + D-Xylulose 5-phosphate (R01067, EC 2.2.1.1). Catalysed by transketolase: tkt (BPI_I1787).
D-Glyceraldehyde 3-phosphate + Sedoheptulose 7-phosphate <=> D-Xylulose 5-phosphate + D-Ribose 5-phosphate. Sedoheptulose 7-phosphate + D-Glyceraldehyde 3-phosphate <=> D-Ribose 5-phosphate + D-Xylulose 5-phosphate (R01641, EC 2.2.1.1). Catalysed by transketolase: tkt.
D-Ribose 5-phosphate <=> 5-Phospho-alpha-D-ribose 1-diphosphate. ATP + D-Ribose 5-phosphate <=> AMP + 5-Phospho-alpha-D-ribose 1-diphosphate (R01049, EC 2.7.6.1). Catalysed by ribose-phosphate pyrophosphokinase: prsA (BPI_I1587).
D-Ribose 5-phosphate <=> D-Ribulose 5-phosphate (R01056, EC 5.3.1.6). Catalysed by ribose 5-phosphate isomerase A: rpiA (BPI_I1050).
D-Glyceraldehyde 3-phosphate + Sedoheptulose 7-phosphate <=> D-Erythrose 4-phosphate + D-Fructose 6-phosphate. Sedoheptulose 7-phosphate + D-Glyceraldehyde 3-phosphate <=> D-Erythrose 4-phosphate + D-Fructose 6-phosphate (R08575, EC 2.2.1.2). Catalysed by transaldolase: BPI_I1861.
D-Fructose 6-phosphate <=> D-Fructose 1,6-bisphosphate. D-Fructose 1,6-bisphosphate + H2O <=> D-Fructose 6-phosphate + Orthophosphate (R00762, EC 3.1.3.11). Catalysed by fructose-1,6-bisphosphatase I: fbp (BPI_II928); fructose-1,6-bisphosphatase II / sedoheptulose-1,7-bisphosphatase: glpX (BPI_I1325).
2-Oxoadipate <=> Glutaryl-CoA. 2-Oxoadipate + CoA + NAD+ <=> Glutaryl-CoA + CO2 + NADH + H+ (R01933, EC 1.2.1.-). Catalysed by dihydrolipoyl dehydrogenase: lpdA-1, lpdA-2, lpdA-3; 2-oxoglutarate dehydrogenase E2 component (dihydrolipoamide succinyltransferase): sucB.
Glutaryl-CoA <=> Crotonoyl-CoA. Glutaryl-CoA + Electron-transferring flavoprotein <=> Crotonoyl-CoA + Reduced electron-transferring flavoprotein + CO2 (R02488, EC 1.3.8.6). Catalysed by glutaryl-CoA dehydrogenase: BPI_I1132.
Indole <=> L-Tryptophan. L-Serine + Indole <=> L-Tryptophan + H2O (R00674, EC 4.2.1.20). Catalysed by tryptophan synthase alpha chain: trpA; tryptophan synthase beta chain: trpB.
L-Arginine <=> Urea + L-Ornithine. L-Arginine + H2O <=> L-Ornithine + Urea (R00551, EC 3.5.3.1). Catalysed by arginase: rocF (BPI_II956).
Agmatine <=> Putrescine. Agmatine + H2O <=> Putrescine + Urea (R01157, EC 3.5.3.11). Catalysed by agmatinase: BPI_I2016, speB (BPI_I828).
Propanoyl-CoA <=> (S)-Methylmalonyl-CoA. ATP + Propanoyl-CoA + HCO3- <=> ADP + Orthophosphate + (S)-Methylmalonyl-CoA (R01859, EC 6.4.1.3). Catalysed by propionyl-CoA carboxylase alpha subunit: pccA (BPI_I1237); propionyl-CoA carboxylase beta subunit: ppcB (BPI_I1236).
Prephenate <=> 3-(4-Hydroxyphenyl)pyruvate. Prephenate + NAD+ <=> 3-(4-Hydroxyphenyl)pyruvate + CO2 + NADH + H+ (R01728, EC 1.3.1.12). Catalysed by cyclohexadieny/prephenate dehydrogenase: tyrC.
Isocitrate <=> Oxalosuccinate. Isocitrate + NADP+ <=> Oxalosuccinate + NADPH + H+ (R01899, EC 1.1.1.42). Catalysed by isocitrate dehydrogenase: BPI_I1247.
Oxalosuccinate <=> 2-Oxoglutarate. Oxalosuccinate <=> 2-Oxoglutarate + CO2 (R00268, EC 1.1.1.42). Catalysed by isocitrate dehydrogenase: BPI_I1247.
(S)-Malate <=> Fumarate. (S)-Malate <=> Fumarate + H2O (R01082, EC 4.2.1.2). Catalysed by fumarate hydratase, class I: fumB (BPI_I997); fumarate hydratase, class II: fumC (BPI_II190).
D-Glucose 1-phosphate <=> alpha-D-Glucose 6-phosphate (R00959, EC 5.4.2.2). Catalysed by phosphoglucomutase: pgm (BPI_I59).
alpha-D-Glucose 6-phosphate <=> beta-D-Glucose 6-phosphate (R02739, EC 5.3.1.9). Catalysed by glucose-6-phosphate isomerase: pgi (BPI_I320).
beta-D-Glucose 6-phosphate <=> D-Glucono-1,5-lactone 6-phosphate. beta-D-Glucose 6-phosphate + NADP+ <=> D-Glucono-1,5-lactone 6-phosphate + NADPH + H+ (R02736, EC 1.1.1.363, 1.1.1.49). Catalysed by glucose-6-phosphate 1-dehydrogenase: zwf (BPI_II833).
D-Glucono-1,5-lactone 6-phosphate <=> 6-Phospho-D-gluconate. D-Glucono-1,5-lactone 6-phosphate + H2O <=> 6-Phospho-D-gluconate (R02035, EC 3.1.1.31). Catalysed by 6-phosphogluconolactonase: pgl (BPI_II834).
6-Phospho-D-gluconate <=> D-Ribulose 5-phosphate. 6-Phospho-D-gluconate + NADP+ <=> D-Ribulose 5-phosphate + CO2 + NADPH + H+ (R01528, EC 1.1.1.44). Catalysed by 6-phosphogluconate dehydrogenase: gnd (BPI_II111).
6-Phospho-D-gluconate <=> D-Ribulose 5-phosphate. 6-Phospho-D-gluconate + NAD+ <=> D-Ribulose 5-phosphate + CO2 + NADH + H+ (R10221, EC 1.1.1.343). Catalysed by 6-phosphogluconate dehydrogenase: gnd.
beta-D-Glucose 6-phosphate <=> D-Glucono-1,5-lactone 6-phosphate. beta-D-Glucose 6-phosphate + NAD+ <=> D-Glucono-1,5-lactone 6-phosphate + NADH + H+ (R10907, EC 1.1.1.363). Catalysed by glucose-6-phosphate 1-dehydrogenase: zwf.
alpha-D-Glucose 6-phosphate <=> beta-D-Fructose 6-phosphate (R02740, EC 5.3.1.9). Catalysed by glucose-6-phosphate isomerase: pgi.
alpha-D-Glucose 6-phosphate <=> D-Fructose 6-phosphate (R13199, EC 5.3.1.9). Catalysed by glucose-6-phosphate isomerase: pgi.
D-Glucose 1-phosphate <=> D-Glucose 6-phosphate (R08639, EC 5.4.2.2). Catalysed by phosphoglucomutase: pgm.
D-Glucose 6-phosphate <=> D-Glucose. ATP + D-Glucose <=> ADP + D-Glucose 6-phosphate (R00299, EC 2.7.1.2). Catalysed by glucokinase: glk (BPI_II1105).
D-Glucose 6-phosphate <=> D-Fructose 6-phosphate (R00771, EC 5.3.1.9). Catalysed by glucose-6-phosphate isomerase: pgi.
1D-myo-Inositol 3-phosphate <=> myo-Inositol. 1D-myo-Inositol 3-phosphate + H2O <=> myo-Inositol + Orthophosphate (R01187, EC 3.1.3.25). Catalysed by myo-inositol-1(or 4)-monophosphatase: BPI_I1771, BPI_II210, BPI_II771.
myo-Inositol <=> 2,4,6/3,5-Pentahydroxycyclohexanone. myo-Inositol + NAD+ <=> 2,4,6/3,5-Pentahydroxycyclohexanone + NADH + H+ (R01183, EC 1.1.1.18). Catalysed by myo-inositol 2-dehydrogenase / D-chiro-inositol 1-dehydrogenase: idhA (BPI_II765).
L-Homoserine <=> O-Succinyl-L-homoserine. Succinyl-CoA + L-Homoserine <=> CoA + O-Succinyl-L-homoserine (R01777, EC 2.3.1.46). Catalysed by homoserine O-succinyltransferase/O-acetyltransferase: metA (BPI_II469).
Succinate <=> Succinyl-CoA. ATP + Succinate + CoA <=> ADP + Orthophosphate + Succinyl-CoA (R00405, EC 6.2.1.5). Catalysed by succinyl-CoA synthetase alpha subunit: sucD (BPI_I1984); succinyl-CoA synthetase beta subunit: sucC (BPI_I1985).
Succinate <=> Fumarate. Quinone + Succinate <=> Hydroquinone + Fumarate (R02164, EC 1.3.5.1). Catalysed by succinate dehydrogenase flavoprotein subunit: sdhA (BPI_I1961); succinate dehydrogenase iron-sulfur subunit: sdhB (BPI_I1960); succinate dehydrogenase cytochrome b subunit: sdhC (BPI_I1963); succinate dehydrogenase membrane anchor subunit: sdhD (BPI_I1962).
Succinate <=> Succinyl-CoA. Succinyl-CoA + Acetate <=> Acetyl-CoA + Succinate (R10343, EC 2.8.3.18). Catalysed by succinyl-CoA:acetate CoA-transferase: BPI_I1101.
L-Threonine <=> Glycine. L-Threonine <=> Glycine + Acetaldehyde (R00751, EC 4.1.2.48). Catalysed by threonine aldolase: BPI_II54.
L-Threonine <=> 2-Oxobutanoate. L-Threonine <=> 2-Oxobutanoate + Ammonia (R00996, EC 4.3.1.19). Catalysed by threonine dehydratase: BPI_I1094.
Penicillin <=> 6-Aminopenicillanate. Penicillin + H2O <=> Carboxylate + 6-Aminopenicillanate (R02170, EC 3.5.1.11). Catalysed by penicillin G amidase: BPI_II1145.
Fe-coproporphyrin III <=> Coproporphyrin III. Fe-coproporphyrin III + 2 H+ <=> Coproporphyrin III + Fe2+ (R11329, EC 4.99.1.9). Catalysed by protoporphyrin/coproporphyrin ferrochelatase: hemH.
Aminofructose 6-phosphate <=> Iminoerythrose 4-phosphate. Aminofructose 6-phosphate + D-Ribose 5-phosphate <=> Iminoerythrose 4-phosphate + Sedoheptulose 7-phosphate (R06590, EC 2.2.1.1). Catalysed by transketolase: tkt.
AMP <=> ADP. ATP + AMP <=> 2 ADP (R00127, EC 2.7.4.3). Catalysed by adenylate kinase: adk (BPI_I1260), BPI_I759.
IMP <=> 1-(5'-Phosphoribosyl)-5-formamido-4-imidazolecarboxamide. IMP + H2O <=> 1-(5'-Phosphoribosyl)-5-formamido-4-imidazolecarboxamide (R01127, EC 3.5.4.10). Catalysed by phosphoribosylaminoimidazolecarboxamide formyltransferase / IMP cyclohydrolase: purH (BPI_I1872).
IMP <=> Xanthosine 5'-phosphate. IMP + NAD+ + H2O <=> Xanthosine 5'-phosphate + NADH + H+ (R01130, EC 1.1.1.205). Catalysed by IMP dehydrogenase: guaB (BPI_II350).
Xanthosine 5'-phosphate <=> Xanthine. Xanthosine 5'-phosphate + Diphosphate <=> Xanthine + 5-Phospho-alpha-D-ribose 1-diphosphate (R02142, EC 2.4.2.22, 2.4.2.8). Catalysed by hypoxanthine phosphoribosyltransferase: hpt (BPI_I2045); xanthine phosphoribosyltransferase: BPI_I1087.
L-Asparagine <=> L-Aspartate. L-Asparagine + H2O <=> L-Aspartate + Ammonia (R00485, EC 3.5.1.1). Catalysed by L-asparaginase: BPI_I2019, BPI_I2021.
Sulfate <=> Adenylyl sulfate. ATP + Sulfate <=> Diphosphate + Adenylyl sulfate (R00529, EC 2.7.7.4). Catalysed by sulfate adenylyltransferase subunit 2: cysD (BPI_I194).
Ethanol <=> Acetaldehyde. Ethanol + NAD+ <=> Acetaldehyde + NADH + H+ (R00754, EC 1.1.1.1). Catalysed by alcohol dehydrogenase: BPI_I888, BPI_II787; S-(hydroxymethyl)glutathione dehydrogenase / alcohol dehydrogenase: BPI_I131; alcohol dehydrogenase, propanol-preferring: BPI_I1104, BPI_I205.
5-Phosphoribosylamine <=> 5-Phospho-alpha-D-ribose 1-diphosphate. 5-Phosphoribosylamine + Diphosphate + L-Glutamate <=> L-Glutamine + 5-Phospho-alpha-D-ribose 1-diphosphate + H2O (R01072, EC 2.4.2.14). Catalysed by amidophosphoribosyltransferase: purF (BPI_I476).
L-Leucine <=> 4-Methyl-2-oxopentanoate. L-Leucine + 2-Oxoglutarate <=> 4-Methyl-2-oxopentanoate + L-Glutamate (R01090, EC 2.6.1.42). Catalysed by branched-chain amino acid aminotransferase: BPI_II724.
Butanoyl-CoA <=> Crotonoyl-CoA. Butanoyl-CoA + FAD <=> FADH2 + Crotonoyl-CoA (R01175, EC 1.3.8.1, 1.3.8.7). Catalysed by butyryl-CoA dehydrogenase: BPI_II429; acyl-CoA dehydrogenase: BPI_II561, BPI_II855.
alpha-D-Glucose <=> beta-D-Glucose (R01602, EC 5.1.3.3). Catalysed by aldose 1-epimerase: galM (BPI_I893).
beta-D-Glucose <=> beta-D-Glucose 6-phosphate. ATP + beta-D-Glucose <=> ADP + beta-D-Glucose 6-phosphate (R01600, EC 2.7.1.2). Catalysed by glucokinase: glk.
Apo-[acyl-carrier protein] <=> Acyl-carrier protein. CoA + Apo-[acyl-carrier protein] <=> Adenosine 3',5'-bisphosphate + Acyl-carrier protein (R01625, EC 2.7.8.7). Catalysed by holo-[acyl-carrier protein] synthase: acpS (BPI_I694); enterobactin synthetase component D / holo-[acyl-carrier protein] synthase: entD.
alpha-D-Glucose <=> alpha-D-Glucose 6-phosphate. ATP + alpha-D-Glucose <=> ADP + alpha-D-Glucose 6-phosphate (R01786, EC 2.7.1.2). Catalysed by glucokinase: glk.
(S)-3-Hydroxybutanoyl-CoA <=> Acetoacetyl-CoA. (S)-3-Hydroxybutanoyl-CoA + NAD+ <=> Acetoacetyl-CoA + NADH + H+ (R01975, EC 1.1.1.35). Catalysed by 3-hydroxyacyl-CoA dehydrogenase / enoyl-CoA hydratase / 3-hydroxybutyryl-CoA epimerase: fadB (BPI_II849).
N-Acetylornithine <=> N-Acetyl-L-glutamate 5-semialdehyde. N-Acetylornithine + 2-Oxoglutarate <=> N-Acetyl-L-glutamate 5-semialdehyde + L-Glutamate (R02283, EC 2.6.1.11). Catalysed by acetylornithine/N-succinyldiaminopimelate aminotransferase: argD (BPI_I336).
(S)-3-Hydroxybutanoyl-CoA <=> Crotonoyl-CoA. (S)-3-Hydroxybutanoyl-CoA <=> Crotonoyl-CoA + H2O (R03026, EC 4.2.1.150, 4.2.1.17). Catalysed by enoyl-CoA hydratase: BPI_I2241, BPI_II220; short-chain-enoyl-CoA hydratase: BPI_I2104; 3-hydroxyacyl-CoA dehydrogenase / enoyl-CoA hydratase / 3-hydroxybutyryl-CoA epimerase: fadB.
(S)-2-Methylbutanoyl-CoA <=> 2-Methylbut-2-enoyl-CoA. (S)-2-Methylbutanoyl-CoA + Acceptor <=> 2-Methylbut-2-enoyl-CoA + Reduced acceptor (R03172, EC 1.3.8.1, 1.3.8.7). Catalysed by butyryl-CoA dehydrogenase: BPI_II429; acyl-CoA dehydrogenase: BPI_II561, BPI_II855.
Links (S)-2-Methylbutanoyl-CoA and CoA. (S)-2-Methylbutanoyl-CoA + Enzyme N6-(dihydrolipoyl)lysine <=> CoA + [Dihydrolipoyllysine-residue (2-methylpropanoyl)transferase] S-(2-methylbutanoyl)dihydrolipoyllysine (R03174, EC 2.3.1.168). Catalysed by 2-oxoisovalerate dehydrogenase E2 component (dihydrolipoyl transacylase): BPI_II507.
5-Phosphoribosylamine <=> 5'-Phosphoribosylglycinamide. ATP + 5-Phosphoribosylamine + Glycine <=> ADP + Orthophosphate + 5'-Phosphoribosylglycinamide (R04144, EC 6.3.4.13). Catalysed by phosphoribosylamine---glycine ligase: purD (BPI_I445).
5'-Phosphoribosylglycinamide <=> 5'-Phosphoribosyl-N-formylglycinamide. 10-Formyltetrahydrofolate + 5'-Phosphoribosylglycinamide <=> Tetrahydrofolate + 5'-Phosphoribosyl-N-formylglycinamide (R04325, EC 2.1.2.2). Catalysed by phosphoribosylglycinamide formyltransferase 1: purN (BPI_I742).
5'-Phosphoribosyl-N-formylglycinamide <=> 2-(Formamido)-N1-(5'-phosphoribosyl)acetamidine. ATP + 5'-Phosphoribosyl-N-formylglycinamide + L-Glutamine + H2O <=> ADP + Orthophosphate + 2-(Formamido)-N1-(5'-phosphoribosyl)acetamidine + L-Glutamate (R04463, EC 6.3.5.3). Catalysed by phosphoribosylformylglycinamidine synthase subunit PurS: purS (BPI_I879); phosphoribosylformylglycinamidine synthase subunit PurQ / glutaminase: purQ; phosphoribosylformylglycinamidine synthase subunit PurL: purL (BPI_I875).
2-(Formamido)-N1-(5'-phosphoribosyl)acetamidine <=> Aminoimidazole ribotide. ATP + 2-(Formamido)-N1-(5'-phosphoribosyl)acetamidine <=> ADP + Orthophosphate + Aminoimidazole ribotide (R04208, EC 6.3.3.1). Catalysed by phosphoribosylformylglycinamidine cyclo-ligase: purM (BPI_I743).
Aminoimidazole ribotide <=> 5-Carboxyamino-1-(5-phospho-D-ribosyl)imidazole. ATP + Aminoimidazole ribotide + HCO3- <=> ADP + Orthophosphate + 5-Carboxyamino-1-(5-phospho-D-ribosyl)imidazole (R07404, EC 6.3.4.18). Catalysed by 5-(carboxyamino)imidazole ribonucleotide synthase: purK (BPI_I1805).
5-Carboxyamino-1-(5-phospho-D-ribosyl)imidazole <=> 1-(5-Phospho-D-ribosyl)-5-amino-4-imidazolecarboxylate (R07405, EC 5.4.99.18). Catalysed by 5-(carboxyamino)imidazole ribonucleotide mutase: purE (BPI_I1804).
1-(5-Phospho-D-ribosyl)-5-amino-4-imidazolecarboxylate <=> 1-(5'-Phosphoribosyl)-5-amino-4-(N-succinocarboxamide)-imidazole. ATP + 1-(5-Phospho-D-ribosyl)-5-amino-4-imidazolecarboxylate + L-Aspartate <=> ADP + Orthophosphate + 1-(5'-Phosphoribosyl)-5-amino-4-(N-succinocarboxamide)-imidazole (R04591, EC 6.3.2.6). Catalysed by phosphoribosylaminoimidazole-succinocarboxamide synthase: purC (BPI_I880).
1-(5'-Phosphoribosyl)-5-amino-4-(N-succinocarboxamide)-imidazole <=> 1-(5'-Phosphoribosyl)-5-amino-4-imidazolecarboxamide. 1-(5'-Phosphoribosyl)-5-amino-4-(N-succinocarboxamide)-imidazole <=> Fumarate + 1-(5'-Phosphoribosyl)-5-amino-4-imidazolecarboxamide (R04559, EC 4.3.2.2). Catalysed by adenylosuccinate lyase: purB (BPI_I885).
1-(5'-Phosphoribosyl)-5-amino-4-imidazolecarboxamide <=> 1-(5'-Phosphoribosyl)-5-formamido-4-imidazolecarboxamide. 10-Formyltetrahydrofolate + 1-(5'-Phosphoribosyl)-5-amino-4-imidazolecarboxamide <=> Tetrahydrofolate + 1-(5'-Phosphoribosyl)-5-formamido-4-imidazolecarboxamide (R04560, EC 2.1.2.3). Catalysed by phosphoribosylaminoimidazolecarboxamide formyltransferase / IMP cyclohydrolase: purH.
(2S,3S)-3-Hydroxy-2-methylbutanoyl-CoA <=> 2-Methylacetoacetyl-CoA. (2S,3S)-3-Hydroxy-2-methylbutanoyl-CoA + NAD+ <=> 2-Methylacetoacetyl-CoA + NADH + H+ (R04203, EC 1.1.1.35). Catalysed by 3-hydroxyacyl-CoA dehydrogenase / enoyl-CoA hydratase / 3-hydroxybutyryl-CoA epimerase: fadB.
(2S,3S)-3-Hydroxy-2-methylbutanoyl-CoA <=> 2-Methylbut-2-enoyl-CoA. (2S,3S)-3-Hydroxy-2-methylbutanoyl-CoA <=> 2-Methylbut-2-enoyl-CoA + H2O (R04204, EC 4.2.1.17). Catalysed by enoyl-CoA hydratase: BPI_I2241, BPI_II220; 3-hydroxyacyl-CoA dehydrogenase / enoyl-CoA hydratase / 3-hydroxybutyryl-CoA epimerase: fadB.
2-Octaprenyl-6-methoxy-1,4-benzoquinone <=> 2-Octaprenyl-3-methyl-6-methoxy-1,4-benzoquinone. 2-Octaprenyl-6-methoxy-1,4-benzoquinone + S-Adenosyl-L-methionine <=> 2-Octaprenyl-3-methyl-6-methoxy-1,4-benzoquinone + S-Adenosyl-L-homocysteine (R04990). Catalysed by demethylmenaquinone methyltransferase / 2-methoxy-6-polyprenyl-1,4-benzoquinol methylase: ubiE.
2-Octaprenyl-3-methyl-5-hydroxy-6-methoxy-1,4-benzoquinone <=> Ubiquinone-8. 2-Octaprenyl-3-methyl-5-hydroxy-6-methoxy-1,4-benzoquinone + S-Adenosyl-L-methionine <=> Ubiquinone-8 + S-Adenosyl-L-homocysteine (R05614, EC 2.1.1.64). Catalysed by 2-polyprenyl-6-hydroxyphenyl methylase / 3-demethylubiquinone-9 3-methyltransferase: ubiG.
UDP-glucose <=> D-Glucose 1-phosphate. UTP + D-Glucose 1-phosphate <=> Diphosphate + UDP-glucose (R00289, EC 2.7.7.9). Catalysed by UTP--glucose-1-phosphate uridylyltransferase: galU (BPI_II73).
D-Fructose <=> D-Fructose 6-phosphate. ATP + D-Fructose <=> ADP + D-Fructose 6-phosphate (R00760, EC 2.7.1.4). Catalysed by fructokinase: cscK (BPI_I116).
(S)-3-Methyl-2-oxopentanoic acid + Enzyme N6-(lipoyl)lysine <=> [Dihydrolipoyllysine-residue (2-methylpropanoyl)transferase] S-(2-methylbutanoyl)dihydrolipoyllysine + CO2 (R04225, EC 1.2.4.4). Catalysed by 2-oxoisovalerate dehydrogenase E1 component subunit alpha: BPI_II505; 2-oxoisovalerate dehydrogenase E1 component subunit beta: BPI_II506.
Prephytoene diphosphate <=> all-trans-Phytoene + Diphosphate (R07270, EC 2.5.1.32). Catalysed by 15-cis-phytoene synthase: crtB.
Enzyme N6-(dihydrolipoyl)lysine + NAD+ <=> Enzyme N6-(lipoyl)lysine + NADH + H+ (R07618, EC 1.8.1.4). Catalysed by dihydrolipoyl dehydrogenase: lpdA-1, lpdA-2, lpdA-3.

[Other genes on the map]
BPI_II80: homospermidine synthase [K00808; EC 2.5.1.44]
ppdK (BPI_I529): pyruvate phosphate dikinase [K01006; EC 2.7.9.1]
plsX (BPI_I812): putative glycerol-3-phosphate acyltransferase PlsX [K03621; EC 2.3.1.274]
BPI_II288: hypothetical protein [K24843]

The pathway described above: Biosynthesis of secondary metabolites - Brucella pinnipedialis B2/94
KEGG pathway bpp01110

[Modules complete in this genome]
Valine/isoleucine biosynthesis, pyruvate => valine / 2-oxobutanoate => isoleucine (M00019)
Cysteine biosynthesis, serine => cysteine (M00021)
Shikimate pathway, phosphoenolpyruvate + erythrose-4P => chorismate (M00022)
Tryptophan biosynthesis, chorismate => tryptophan (M00023)
Histidine biosynthesis, PRPP => histidine (M00026)
Threonine biosynthesis, aspartate => homoserine => threonine (M00018)
Leucine biosynthesis, 2-oxoisovalerate => 2-oxoisocaproate (M00432)

[Related pathways]
Glycolysis / Gluconeogenesis; Citrate cycle (TCA cycle); Pentose phosphate pathway; Ascorbate and aldarate metabolism; Ubiquinone and other terpenoid-quinone biosynthesis; Arginine biosynthesis; Purine metabolism; Alanine, aspartate and glutamate metabolism; Glycine, serine and threonine metabolism; Monobactam biosynthesis; Cysteine and methionine metabolism; Valine, leucine and isoleucine degradation; Valine, leucine and isoleucine biosynthesis; Lysine biosynthesis; Carbapenem biosynthesis; Histidine metabolism; Tryptophan metabolism; Phenylalanine, tyrosine and tryptophan biosynthesis; Novobiocin biosynthesis; Phosphonate and phosphinate metabolism; Cyanoamino acid metabolism; Starch and sucrose metabolism; Streptomycin biosynthesis; Polyketide sugar unit biosynthesis; Glycerophospholipid metabolism; Glyoxylate and dicarboxylate metabolism; Butanoate metabolism; Riboflavin metabolism; Pantothenate and CoA biosynthesis; Porphyrin metabolism; Terpenoid backbone biosynthesis; Carotenoid biosynthesis; Biosynthesis of various plant secondary metabolites; Biosynthesis of siderophore group nonribosomal peptides
